One subsystem of Automatically generated from KEGG database (SysBioChalmers/RAVEN), a genome-scale metabolic model of an organism or community that the file does not name: 53 reactions.

- H2O + O2 + 4-Imidazolone-5-propanoate => H2O2 + Hydantoin-propionate. 4-imidazolone-5-propanoate:oxygen oxidoreductase (EC 1.14.13.-, 1.17.3.2), no gene assigned.
- H2O + Hydantoin-propionate => N-Carbamyl-L-glutamate. rxn03329, no gene assigned.
- H2O + N-Carbamyl-L-glutamate => CO2 + NH3 + L-Glutamate. N-carbamyl-L-glutamate amidohydrolase (EC 3.5.1.87), no gene assigned.
- H2O + N-Formyl-L-glutamate <=> L-Glutamate + Formate. N-formyl-L-glutamate amidohydrolase (EC 3.5.1.68), no gene assigned.
- 2-Oxoglutarate + L-Histidine <=> L-Glutamate + Imidazole pyruvate. L-histidine:2-oxoglutarate aminotransferase (EC 2.6.1.38), no gene assigned.
- H2O + N-Formimino-L-glutamate <=> L-Glutamate + Formamide. N-formimino-L-glutamate formiminohydrolase (EC 3.5.3.8), no gene assigned.
- L-Glutamate + 5-Formiminotetrahydrofolate <=> Tetrahydrofolate + N-Formimino-L-glutamate. 5-formiminotetrahydrofolate:L-glutamate N-formiminotransferase (EC 2.1.2.5), no gene assigned.
- H2O + N-Formimino-L-glutamate <=> NH3 + N-Formyl-L-glutamate. N-formimino-L-glutamate iminohydrolase (EC 3.5.3.13), no gene assigned.
- H2O + 4-Imidazolone-5-propanoate <=> N-Formimino-L-glutamate. 4-imidazolone-5-propanoate amidohydrolase (EC 3.5.2.7), no gene assigned.
- 2-Oxoglutarate + L-histidinol-phosphate <=> L-Glutamate + imidazole acetol-phosphate. 5-amino-2-oxopentanoate:2-oxoglutarate aminotransferase (EC 2.6.1.9), no gene assigned.
- L-Glutamine + phosphoribulosylformimino-AICAR-phosphate <=> L-Glutamate + D-erythro-imidazol-glycerol-phosphate + AICAR. 5-[(5-phospho-1-deoxy-D-ribulos-1-ylamino)methylideneamino]-1-(5-phospho-beta-D-ribosyl)imidazole-4-carboxamide D-erythro-1-(imidazol-4-yl)glycerol 3-phosphate-lyase (L-glutamine-hydrolysing; 5-amino-1-(5-phospho-beta-D-ribosyl)imidazole-4-carboxamide-forming) (EC 4.3.2.10), no gene assigned.
- H2O + C20995 <=> L-Glutamate + C20994. S-gamma-glutamyl hercynylcysteine S-oxide amidohydrolase (EC 3.5.1.118), no gene assigned.
- O2 + L-Cysteine + Hercynine <=> H2O + C20994. hercynine,L-cysteine:oxygen [S-(hercyn-2-yl)-L-cysteine S-oxide-forming] (EC 1.21.3.10), no gene assigned.
- AH2 + C20994 <=> NH3 + Pyruvate + A + Ergothioneine. S-(hercyn-2-yl)-L-cysteine-S-oxide ergothioneine-lyase (deaminating; pyruvate-forming) (EC 4.4.1.36), no gene assigned.
- Ergothioneine <=> (CH3)3N + Thiourocanic acid. rxn03331, no gene assigned.
- D-erythro-imidazol-glycerol-phosphate <=> H2O + imidazole acetol-phosphate. D-erythro-1-(imidazol-4-yl)glycerol 3-phosphate hydro-lyase (EC 4.2.1.19), no gene assigned.
- NADH + H+ + Imidazole pyruvate <=> NAD + Imidazole lactate. rxn03330, no gene assigned.
- Imidazole pyruvate => CO2 + Imidazole acetaldehyde. rxn03328, no gene assigned. Incomplete reaction
- H2O + O2 + Histamine <=> NH3 + H2O2 + Imidazole acetaldehyde. 1H-imidazole-4-ethanamine:oxygen oxidoreductase (deaminating) (copper-containing) (EC 1.4.3.22), no gene assigned.
- H2O + NAD + Imidazole acetaldehyde <=> NADH + H+ + 4-Imidazoleacetate. imidazole acetaldehyde:NAD+ oxidoreductase (EC 1.2.1.3), no gene assigned.
- NADH + O2 + H+ + 4-Imidazoleacetate <=> H2O + NAD + Imidazolone acetate. imidazole-4-acetate,NADH:oxygen oxidoreductase (5-hydroxylating) (EC 1.14.13.5), no gene assigned.
- N-Formimino-L-aspartate <=> H2O + Imidazolone acetate. rxn02942 (EC 3.5.2.-), no gene assigned.
- H2O + ATP + PRPP + 4-Imidazoleacetate => ADP + Phosphate + PPi + 1-(5-Phosphoribosyl)imidazole-4-acetate. imidazole-4-acetate:5-phosphoribosyl-diphosphate ligase (ADP- and pyrophosphate- forming) (EC 6.3.4.8), no gene assigned.
- H2O + 1-(5-Phosphoribosyl)imidazole-4-acetate => Phosphate + (1-Ribosylimidazole)-4-acetate. rxn03090, no gene assigned.
- H2O + N-Formyl-L-aspartate <=> L-Aspartate + Formate. N-formyl-L-aspartate amidohydrolase (EC 3.5.1.8, 3.5.1.15), no gene assigned.
- PPi + Phosphoribosyl-ATP <=> ATP + PRPP. 1-(5-phospho-D-ribosyl)-ATP:diphosphate phospho-alpha-D-ribosyl-transferase (EC 2.4.2.17), no gene assigned.
- 4-Imidazolone-5-propanoate <=> H2O + Urocanate. 4,5-dihydro-4-oxo-5-imidazolepropanoate hydro-lyase (EC 4.2.1.49), no gene assigned.
- L-Histidine <=> NH3 + Urocanate. L-histidine ammonia-lyase (urocanate-forming) (EC 4.3.1.3), no gene assigned.
- AH2 + Urocanate => A + 3-(1H-imidazol-4-yl)propanoate. dihydrourocanate:acceptor oxidoreductase (EC 1.3.99.33), no gene assigned.
- H2O + L-histidinol-phosphate <=> Phosphate + L-Histidinol. L-histidinol-phosphate phosphohydrolase (EC 3.1.3.15), no gene assigned.
- NAD + L-Histidinol <=> NADH + H+ + L-Histidinal. L-histidinol:NAD+ oxidoreductase (EC 1.1.1.23), no gene assigned.
- H2O + NAD + L-Histidinal <=> NADH + H+ + L-Histidine. L-histidinal:NAD+ oxidoreductase (EC 1.1.1.23), no gene assigned.
- S-Adenosyl-L-methionine + L-Histidine <=> S-Adenosyl-homocysteine + 1-Methylhistidine. S-adenosyl-L-methionine:L-histidine N-methyltransferase (EC 2.1.1.-), no gene assigned.
- 3 S-Adenosyl-L-methionine + H+ + L-Histidine <=> 3 S-Adenosyl-homocysteine + Hercynine. S-adenosyl-L-methionine:L-histidine Nalpha-methyltransferase (EC 2.1.1.44), no gene assigned.
- S-Adenosyl-L-methionine + Carnosine <=> S-Adenosyl-homocysteine + Anserine. S-adenosyl-L-methionine:carnosine N-methyltransferase (EC 2.1.1.22), no gene assigned.
- S-Adenosyl-L-methionine + Histamine <=> S-Adenosyl-homocysteine + 3-Methylhistamine. S-adenosyl-L-methionine:histamine N-tele-methyltransferase (EC 2.1.1.8), no gene assigned.
- H2O + O2 + 3-Methylhistamine <=> NH3 + H2O2 + Methylimidazoleacetaldehyde. N-methylhistamine:oxygen oxidoreductase (deaminating) (EC 1.4.3.4, 1.4.3.22), no gene assigned.
- H2O + NAD + Methylimidazoleacetaldehyde <=> NADH + H+ + Methylimidazoleacetate. 3-methylimidazole acetaldehyde:NAD+ oxidoreductase (EC 1.2.1.5), no gene assigned.
- ATP + beta-Alanine + 1-Methylhistidine <=> ADP + Phosphate + Anserine. N(pi)-methyl-L-histidine:beta-alanine ligase (ADP-forming) (EC 6.3.2.11), no gene assigned.
- H2O + Anserine <=> beta-Alanine + 1-Methylhistidine. beta-alanyl-N(pi)-methyl-L-histidine hydrolase; (EC 3.4.13.5, 3.4.13.20), no gene assigned.
- ATP + beta-Alanine + L-Histidine <=> ADP + Phosphate + Carnosine. L-histidine:beta-alanine ligase (ADP-forming) (EC 6.3.2.11), no gene assigned.
- H2O + Carnosine <=> beta-Alanine + L-Histidine. Nalpha-(beta-alanyl)-L-histidine hydrolase (EC 3.4.13.18, 3.4.13.20), no gene assigned.
- L-Histidine <=> CO2 + Histamine. L-histidine carboxy-lyase (histamine-forming) (EC 4.1.1.22), no gene assigned.
- Acetyl-CoA + Histamine => CoA + 4-(beta-Acetylaminoethyl)imidazole. rxn01551 (EC 2.3.1.-), no gene assigned.
- O2 + gamma-Glutamylcysteine + Hercynine <=> H2O + C20995. hercynine,gamma-L-glutamyl-L-cysteine:oxygen oxidoreductase [gamma-L-glutamyl-S-(hercyn-2-yl)-L-cysteine S-oxide-forming] (EC 1.14.99.50), no gene assigned.
- H2O + N-Formimino-L-aspartate <=> NH3 + N-Formyl-L-aspartate. N-formimino-L-aspartate iminohydrolase (EC 3.5.3.5), no gene assigned.
- H2O + Phosphoribosyl-ATP <=> PPi + Phosphoribosyl-AMP. phosphoribosyl-ATP pyrophosphohydrolase (EC 3.6.1.31), no gene assigned.
- H2O + Phosphoribosyl-AMP <=> phosphoribosylformiminoaicar-phosphate. 1-(5-phospho-D-ribosyl)-AMP 1,6-hydrolase (EC 3.5.4.19), no gene assigned.
- phosphoribosylformiminoaicar-phosphate <=> phosphoribulosylformimino-AICAR-phosphate. N-(5'-phospho-D-ribosylformimino)-5-amino-1- (5''-phospho-D-ribosyl)-4-imidazolecarboxamide ketol-isomerase; (EC 5.3.1.16), no gene assigned.
- H2O + 4-Imidazolone-5-propanoate => Formylisoglutamine. rxn11596, no gene assigned.
- H2O + Formylisoglutamine => Isoglutamine. rxn11630, no gene assigned.
- H2O + 4-Imidazolone-5-propanoate => NH3 + Formate + 4-Oxoglutaramate. rxn11597, no gene assigned. Incomplete reaction
- H2O + 4-Oxoglutaramate => NH3 + 2-Oxoglutarate. rxn00201, no gene assigned.

Subsystem: Histidine metabolism